Histidine metabolism in an organism or community that the file does not name
Subsystem of 645463.57.PATRIC.KEGGprot.bhi (csbl/cdifficile_diet_interactions), a genome-scale metabolic model of an organism or community that the file does not name. It holds 15 reactions and 21 genes.
The model file names no subsystems; reactions are grouped by the subsystem or pathway that their identifiers have in BiGG, VMH, KEGG or MetaCyc, so a group may be only a fragment of its pathway.
The model names genes by KEGG entries, such as cdf:CD630_15480. These are probably homologs, not this organism's own genes.

1. Phosphoribosyladenosine Triphosphate:Pyrophosphate Phosphoribosyltransferase (rxn19213_c), EC 2.4.2.17
   PRPP + ATP -> Phosphoribosyl-ATP + PPi + H+  (cytosol)
   Genes: cdf:CD630_15480 or cdc:CD196_1419

2. Phosphoribosyl-Atp Pyrophosphatase (rxn19898_c), EC 3.6.1.31
   H2O + Phosphoribosyl-ATP -> Phosphoribosyl-AMP + PPi + 2 H+  (cytosol)
   Genes: cdc:CD196_1426

3. 1-(5-phospho-D-ribosyl)-AMP 1,6-hydrolase (rxn30697_c), EC 3.5.4.19
   H2O + Phosphoribosyl-AMP <-> phosphoribosylformiminoaicar-phosphate  (cytosol)
   Genes: cdc:CD196_1426

4. 1-(5-Phosphoribosyl)-5-[(5-Phosphoribosylamino)Methylideneamino]Imidazole-4-Carboxamide Ketol-Isomerase (rxn20608_c), EC 5.3.1.16
   phosphoribosylformiminoaicar-phosphate <-> phosphoribulosylformimino-AICAR-phosphate  (cytosol)
   Genes: cdc:CD196_1424

5. GLUTAMIDOTRANS-RXN (rxn19830_c), EC 2.4.2.-, 4.1.3.-, 4.3.2.10
   phosphoribulosylformimino-AICAR-phosphate + L-Glutamine -> D-erythro-imidazol-glycerol-phosphate + AICAR + L-Glutamate + H+  (cytosol)
   Genes: cdc:CD196_1423 or cdc:CD196_1425

6. 5-Amino-2-oxopentanoate:2-oxoglutarate aminotransferase (rxn38148_c), EC 2.6.1.9
   imidazole acetol-phosphate + L-Glutamate <-> L-histidinol-phosphate + 2-Oxoglutarate  (cytosol)
   Genes: tep:TepRe1_2041 or cdf:CD630_15490 or cdc:CD196_2064

7. HISTIDPHOS-RXN (rxn30698_c), EC 3.1.3.15
   H2O + L-histidinol-phosphate -> L-Histidinol + Phosphate  (cytosol)
   Genes: ert:EUR_24750 or meku:HUW50_06775 or pste:PSTEL_21570 or cdc:CD196_2054 or cdc:CD196_0950 or cdc:CD196_0683

8. Histidinol dehydrogenase (rxn19896_c), EC 1.1.1.23
   NAD + L-Histidinol <-> NADH + H+ + L-Histidinal  (cytosol)
   Genes: cdf:CD630_15820

9. Histidinal dehydrogenase (rxn19892_c), EC 1.1.1.23
   L-Histidinal + H2O + NAD <-> L-Histidine + NADH + 2 H+  (cytosol)
   Genes: cdf:CD630_15820

10. L-Histidine Ammonia-Lyase (Urocanate-Forming) (rxn00867_c), EC 4.3.1.3
   L-Histidine -> Urocanate + NH3  (cytosol)

11. 4,5-Dihydro-4-oxo-5-imidazolepropanoate hydro-lyase (rxn02085_c), EC 4.2.1.49
   4-Imidazolone-5-propanoate <-> Urocanate + H2O  (cytosol)

12. 5-Formiminotetrahydrofolate:L-glutamate N-formiminotransferase (rxn01641_c), EC 2.1.2.5
   5-Formiminotetrahydrofolate + L-Glutamate <-> Tetrahydrofolate + N-Formimino-L-glutamate  (cytosol)
   Genes: bbau:AEM51_01765

13. D-erythro-1-(Imidazol-4-yl)glycerol 3-phosphate hydro-lyase (rxn30708_c), EC 4.2.1.19
   D-erythro-imidazol-glycerol-phosphate -> H2O + imidazole acetol-phosphate  (cytosol)
   Genes: cdc:CD196_1422

14. 4-imidazolone-5-propanoate amidohydrolase (rxn01642_c), EC 3.5.2.7
   4-Imidazolone-5-propanoate + H2O -> N-Formimino-L-glutamate  (cytosol)
   Genes: abi:Aboo_1291 or tpk:JO40_03860

15. Imidazole acetaldehyde:NAD+ oxidoreductase (rxn32516_c), EC 1.2.1.3
   Imidazole acetaldehyde + H2O + NAD <-> 4-Imidazoleacetate + NADH + 2 H+  (cytosol)
   Genes: cdc:CD196_2070